AGORA2 Escherichia coli AA86: Sphingolipid metabolism
Organism: Escherichia coli AA86
13 reactions and 7 genes.

1. N-Acetyl-D-galactosaminyl-(N-acetylneuraminyl)-D-galactosyl-D-glucosylceramide Hydrolase
   N-Acetyl-D-galactosaminyl-1,4-beta-N-acetylneuraminyl-2,3-alpha-D- galactosyl-1,4-beta-D-glucosylceramide + H2O ⇌ N-acetylneuraminate + GA2  (cytosol)
   Genes: WP_000871471.1

2. (N-Acetylneuraminyl)-D-galactosyl-D-glucosylceramide hydrolase
   beta-D-Galactosyl-1,4-beta-D-glucosylceramide + N-acetylneuraminate ⇌ alpha-N-acetylneuraminosyl-(2->3)-beta-D-galactosyl-(1->4)-beta-D-glucosylceramide(1-) + H2O  (cytosol)
   Genes: WP_000871471.1

3. beta-D-Galactosyl-1,4-beta-D-glucosylceramide galactohydrolase
   beta-D-Galactosyl-1,4-beta-D-glucosylceramide + H2O ⇌ D-Galactose + D-glucosyl-N-acylsphingosine  (cytosol)
   Genes: ECAA86_RS19620

4. beta-D-Galactosyl-1,4-beta-D-glucosylceramide galactohydrolase
   beta-D-Galactosyl-1,4-beta-D-glucosylceramide + H2O ⇌ beta D-Galactose + D-glucosyl-N-acylsphingosine  (cytosol)
   Genes: ECAA86_RS19620

5. Phosphatidate Phosphatase, EC 3.1.3.4
   ceramide 1-phosphate(2-) + H2O → N-acylsphingosine + phosphate  (cytosol)
   Genes: WP_001385386.1

6. Sphingomyelin Synthase (Homo Sapiens)
   N-acylsphingosine + Phosphatidylcholine → diglyceride + sphingomyelin betaine  (cytosol)
   Genes: WP_000461639.1

7. Sphingomyelin Phosphodiesterase, EC 3.1.4.12
   H2O + sphingomyelin betaine → choline phosphate(1-) + N-acylsphingosine + H+  (cytosol)
   Genes: ECAA86_RS00950

8. S-Adenosyl-L-Methionine:Phosphodimethylethanolamine N-Methyltransferase, EC 2.1.1.103
   Phosphodimethylethanolamine + S-Adenosyl-L-methionine ⇌ S-Adenosyl-L-homocysteine + choline phosphate(1-)  (cytosol)
   Genes: WP_000139092.1

9. S-Adenosyl-L-Methionine:Methylethanolamine Phosphate N-Methyltransferase, EC 2.1.1.103
   N-methylethanolaminium phosphate(1-) + S-Adenosyl-L-methionine ⇌ Phosphodimethylethanolamine + S-Adenosyl-L-homocysteine + 2 H+  (cytosol)
   Genes: WP_000139092.1

10. Phosphatidate Phosphatase, EC 3.1.3.4
   H2O + sphingosine 1-phosphate(1-) → phosphate + sphingosine(1+)  (cytosol)
   Genes: WP_001385386.1

11. Sialidase, Cytosol (Neu2)
   N-acetylneuraminosyl-D-galactosyl-N-acetyl-D-galactosaminyl-(N-acetylneuraminosyl)-D-galactosyl-D-glucosylceramide dianion + H2O → N-acetylneuraminate + ganglioside GM1  (cytosol)
   Genes: WP_000871471.1

12. Serine C-Palmitoyltransferase, EC 2.3.1.50
   H+ + Palmitoyl-CoA (n-C16:0CoA) + L-serine → (2S)-1-hydroxy-3-oxooctadecan-2-aminium + CO2 + CoA  (cytosol)
   Genes: WP_000184857.1

13. 3-Sn-Phosphatidate Phosphohydrolase Sphingolipid Metabolism, EC 3.1.3.4
   H2O + (2S,3R)-2-azaniumyl-3-hydroxyoctadecyl phosphate → phosphate + sphinganine(1+)  (cytosol)
   Genes: WP_001385386.1